NparisiiERTm3 (maureencarey/paradigm), a genome-scale metabolic model of an organism or community that the file does not name: subsystems with one or two reactions
The model file names no subsystems; reactions are grouped by the subsystem or pathway that their identifiers have in BiGG, VMH, KEGG or MetaCyc, so a group may be only a fragment of its pathway.

Biomass and maintenance functions
- ATP + H2O → ADP + H+ + Phosphate in the cytosol. Nucleoside-triphosphatase (ATP) (EC 3.6.4.11, 3.6.3.27, 3.6.4.2, 3.6.3.15, 3.6.4.4, 3.6.3.12, 3.6.3.20, 3.6.4.9, 3.6.3.25, 3.6.3.28, 3.6.3.22, 3.6.3.5, 3.6.3.37, 3.6.3.50, 3.6.3.51, 3.6.3.6, 3.6.3.7, 3.6.4.12, 3.6.3.46, 3.6.4.3, 3.6.4.6, 3.6.3.1, 3.6.3.9, 3.6.3.19, 3.6.3.39, 3.6.3.54, 3.6.4.10, 3.6.1.3, 3.6.4.8, 3.6.3.38, 3.6.3.26, 3.6.3.3, 3.6.3.2, 3.6.3.23, 3.6.3.21, 3.6.3.29, 3.6.3.42, 3.6.3.17, 3.6.3.40, 3.6.3.32, 3.6.3.43, 3.6.3.47, 3.6.3.30, 3.6.3.31, 3.6.3.44, 3.6.3.4, 3.6.1.8, 3.6.3.48, 3.6.3.53, 3.6.4.1, 3.6.3.8, 3.6.4.5, 3.6.3.18, 3.6.3.24, 3.6.1.5, 3.6.3.36, 3.6.3.14, 3.6.3.34, 3.6.3.41, 3.6.3.35, 3.6.4.7, 3.6.3.33, 3.6.3.52, 3.6.4.13, 3.6.3.10, 3.6.3.11, 3.6.3.16, 3.6.1.15, 3.6.3.49), encoded by NEQG_00398-t26_1-p1 or NEQG_00463-t26_1-p1 or NEQG_01290-t26_1-p1 or NEQG_01702-t26_1-p1 or NEQG_02344-t26_1-p1.
- ATP + H2O → ADP + H+ + Phosphate in the cytosol. ATP maintenance requirement (EC 3.6.4.11, 3.6.3.27, 3.6.4.2, 3.6.3.15, 3.6.4.4, 3.6.3.12, 3.6.3.20, 3.6.4.9, 3.6.3.25, 3.6.3.28, 3.6.3.22, 3.6.3.5, 3.6.3.37, 3.6.3.50, 3.6.3.51, 3.6.3.6, 3.6.3.7, 3.6.4.12, 3.6.3.46, 3.6.4.3, 3.6.4.6, 3.6.3.1, 3.6.3.9, 3.6.3.19, 3.6.3.39, 3.6.3.54, 3.6.4.10, 3.6.1.3, 3.6.4.8, 3.6.3.38, 3.6.3.26, 3.6.3.3, 3.6.3.2, 3.6.3.23, 3.6.3.21, 3.6.3.29, 3.6.3.42, 3.6.3.17, 3.6.3.40, 3.6.3.32, 3.6.3.43, 3.6.3.47, 3.6.3.30, 3.6.3.31, 3.6.3.44, 3.6.3.4, 3.6.1.8, 3.6.3.48, 3.6.3.53, 3.6.4.1, 3.6.3.8, 3.6.4.5, 3.6.3.18, 3.6.3.24, 3.6.1.5, 3.6.3.36, 3.6.3.14, 3.6.3.34, 3.6.3.41, 3.6.3.35, 3.6.4.7, 3.6.3.33, 3.6.3.52, 3.6.4.13, 3.6.3.10, 3.6.3.11, 3.6.3.16, 3.6.1.15, 3.6.3.49), no gene assigned.

Folate Metabolism
- H2O + 5,10-Methenyltetrahydrofolate → 5-Formyltetrahydrofolate + H+ in the cytosol. Tetrahydrofolate aminomethyltransferase (EC 2.1.2.10), encoded by NEQG_01970-t26_1-p1.

Aminosugars metabolism
- N-Acetyl-D-glucosamine 6-phosphate → N-Acetyl-D-glucosamine 1-phosphate in the cytosol. Phosphoacetylglucosamine mutase (EC 5.4.2.3), encoded by NEQG_01988-t26_1-p1.

Glutamate metabolism
- UDP-N-acetyl-D-galactosamine → Chitin monomer + H+ + UDP in the cytosol. Chitin synthase, encoded by NEQG_00595-t26_1-p1.

Tyrosine, Tryptophan, and Phenylalanine Metabolism
- 2 N Formyl L tyrosine + H+ + NADPH → N N bisformyl dityrosine + NADP+ in the cytosol. N formyltyrosine oxidase, encoded by NEQG_01786-t26_1-p1.

Teichoic acid biosynthesis
- CTP + Glycerol 3-phosphate + H+ → CDPglycerol + Diphosphate in the cytosol. Glycerol-3-phosphate cytidylyltransferase (EC 2.7.7.39), encoded by NEQG_00621-t26_1-p1.

iron metabolism
- Iron [extracellular space] → Iron [periplasm]. Iron transporter, encoded by NEQG_02078-t26_1-p1.

Gluconeogenesis
- H+ + Lipoamide + Pyruvate → S-Acetyldihydrolipoamide + CO2 in the cytosol. Pyruvate dehydrogenase (lipoamide) (EC 1.2.4.1), encoded by NEQG_01316-t26_1-p1 or NEQG_01950-t26_1-p1.

Glycerolipid Synthesis
- CTP + H+ + Phosphatidic acid Hp specific → CDP-Diacylglycerol Hp specific + Diphosphate in the cytosol. DASYN HP (EC 2.7.7.41), encoded by NEQG_02396-t26_1-p1.

Redox Metabolism
- Reduced adrenal ferredoxin + 2 NADP+ → Oxidized adrenal ferredoxin + 2 NADPH in the cytosol. FRDO2r (EC 1.18.1.6), encoded by NEQG_01261-t26_1-p1.
- Reduced adrenal ferredoxin + 2 NAD+ → Oxidized adrenal ferredoxin + 2 NADH in the cytosol. FRDO3r, encoded by NEQG_01261-t26_1-p1.

Polyprenyl Metabolism
- Farnesyl diphosphate + 7 Isopentenyl diphosphate → All trans Decaprenyl diphosphate + 7 Diphosphate in the cytosol. Decaprenyl synthase (EC 2.5.1.91), encoded by NEQG_01474-t26_1-p1.
- All trans Decaprenyl diphosphate + Isopentenyl diphosphate → Diphosphate + Undecaprenyl diphosphate in the cytosol. Undecaprenyl-diphosphate synthase, encoded by NEQG_01474-t26_1-p1.

Cofactor recycling
- Ferricytochrome b5 → Ferrocytochrome b5 in the cytosol. Ferrocytochrome b5 recycle, cytosol, encoded by NEQG_00397-t26_1-p1.

Amino sugar and nucleotide sugar metabolism
- D-Glucosamine 6-phosphate + H2O → Beta-D-Fructose 6-phosphate + Ammonium in the cytosol. D-glucosamine-6-phosphate aminohydrolase (ketol isomerizing) (EC 3.5.99.6), encoded by NEQG_00819-t26_1-p1.
- Beta-D-Fructose 6-phosphate + L-Glutamine → D-Glucosamine 6-phosphate + L-Glutamate in the cytosol. L-glutamine:D-fructose-6-phosphate isomerase (deaminating) (EC 2.6.1.16), encoded by NEQG_02177-t26_1-p1.

Fatty Acid Degradation
- ATP + CoA + Octadecanoate (n-C18:0) → AMP + Diphosphate + Stearyl CoA n C180CoA in the cytosol. Fatty acid  CoA ligase  octadecanoate (EC 6.2.1.3), encoded by NEQG_01943-t26_1-p1.
- ATP + CoA + Tetradecanoate (n-C14:0) → AMP + Diphosphate + Tetradecanoyl-CoA (n-C14:0CoA) in the cytosol. Fatty acid  CoA ligase  tetradecanoate, encoded by NEQG_01943-t26_1-p1.

Membrane Lipid Metabolism
- Acetyl-CoA + ATP + Bicarbonate → ADP + H+ + Malonyl CoA C24H33N7O19P3S + Phosphate in the cytosol. Acetyl-CoA carboxylase (EC 6.4.1.2), encoded by NEQG_02262-t26_1-p1.

Glutathione metabolism
- 2 Reduced glutathione + Hydrogen peroxide → Oxidized glutathione + 2 H2O in the cytosol. Glutathione peridoxase (EC 1.11.1.9), encoded by NEQG_02576-t26_1-p1.
- Reduced glutathione + H2O → Cys Gly + L-Glutamate in the cytosol. Glutathione hydralase (periplasmic) (EC 3.4.19.13), no gene assigned.

ROS Detoxification
- 2 H+ + 2 Superoxide anion → Hydrogen peroxide + O2 in the cytosol. Superoxide dismutase (EC 1.15.1.1), encoded by NEQG_00088-t26_1-p1.

Sterol Metabolism
- Ergosta 5 7 24 28 trienol + H+ + NADPH + O2 → Ergosta 5 7 22 24 28 tetraen 3beta ol + 2 H2O + NADP+ in the cytosol. C 22 sterol desaturase  NADP, encoded by NEQG_01786-t26_1-p1.
- 0.01 Ergosterol + 0.655 Hexadecenoyl-CoA (n-C16:1CoA) + 0.01 Hexacosanoyl CoA n C260CoA + 0.27 Octadecenoyl-CoA (n-C18:1CoA) + 0.02 Palmitoyl-CoA (n-C16:0CoA) + 0.03 Stearoyl-CoA (n-C18:0CoA) + 0.015 Tetradecanoyl-CoA (n-C14:0CoA) → CoA + 0.01 Ergosterol ester yeast specific in the cytosol. Acyl CoAergosterol acyltransferase  yeast specific, encoded by NEQG_01135-t26_1-p1.

Pyrimidine metabolism
- DCMP + H2O + H+ → DUMP + Ammonium in the cytosol. DCMP deaminase (EC 3.5.4.12), encoded by NEQG_00738-t26_1-p1.
- H2O + UTP → H+ + Phosphate + UDP in the cytosol. Nucleoside-triphosphatase (UTP) (EC 3.6.1.39, 3.6.1.5, 3.6.1.15), encoded by NEQG_02344-t26_1-p1.

Riboflavin metabolism
- 2 5 diamino 6 ribitylamino 4 3H pyrimidinone 5 phosphate + H2O + H+ → 5-Amino-6-(5'-phosphoribitylamino)uracil + Ammonium in the cytosol. 2 5 diamino 6 ribitylamino 4 3H  pyrimidinone 5  phosphate deaminase, encoded by NEQG_01896-t26_1-p1.

Fatty acid biosynthesis
- ATP + CoA + Octadecadienoate n C182 → AMP + Octadecynoyl CoA n C182CoA + Diphosphate in the cytosol. Fatty acid  CoA ligase  octadecynoate, encoded by NEQG_01943-t26_1-p1.

ORN transport
- ATP [cytosol] + H2O [cytosol] + Ornithine [extracellular space] → ADP [cytosol] + H+ [cytosol] + Ornithine [cytosol] + Phosphate [cytosol]. Ornithine transport via ABC system (EC 3.6.3.21), encoded by NEQG_02078-t26_1-p1.

Starch and sucrose metabolism
- H2O + Trehalose → 2 D-Glucose in the extracellular space. Alpha,alpha-trehalase (EC 3.2.1.28), encoded by NEQG_00513-t26_1-p1.
- Alpha-D-glucose 6 phosphate + UDPglucose → H+ + Alpha,alpha'-Trehalose 6-phosphate + UDP in the cytosol. UDPglucose:D-glucose-6-phosphate 1-alpha-D-glucosyltransferase (EC 2.4.1.15), encoded by NEQG_01381-t26_1-p1.

Energy Metabolism
- 3 ADP [cytosol] + 10 H+ [extracellular space] + 3 Phosphate [cytosol] → 3 ATP [cytosol] + 3 H2O [cytosol] + 7 H+ [cytosol]. ATP synthase (10 protons for three ATP), encoded by NEQG_00862-t26_1-p1.

Carbohydrates and related molecules
- L-Arabinose + H+ + NADPH → L Arabinitol + NADP+ in the cytosol. Arabinose reductase (EC 1.1.1.2, 1.1.1.21), encoded by NEQG_02593-t26_1-p1.

Phosphate and sulfur
- 3 H2O + Hydrogen sulfide + 3 NADP+ → 4 H+ + 3 NADPH + Sulfite in the cytosol. Sulfite reductase  NADPH2 (EC 1.8.1.2), encoded by NEQG_01739-t26_1-p1.

Glycine and Serine Metabolism
- L-Serine + 5,6,7,8-Tetrahydrofolate → Glycine + H2O + 5,10-Methylenetetrahydrofolate in the cytosol. Glycine hydroxymethyltransferase, reversible (EC 2.1.2.1), encoded by NEQG_01970-t26_1-p1.

Methylglyoxal Metabolism
- H2O + (R)-S-Lactoylglutathione → Reduced glutathione + H+ + D-Lactate in the cytosol. Hydroxyacylglutathione hydrolase (EC 3.1.2.6), encoded by NEQG_02638-t26_1-p1.
- H+ + Methylglyoxal + NADPH → Acetol cytosol + NADP+ in the cytosol. Aldose reductase (methylglyoxal) (EC 1.1.1.-), encoded by NEQG_02593-t26_1-p1.

Nucleotides
- AMP + H2O + H+ → IMP + Ammonium in the cytosol. Adenosine monophosphate deaminase (EC 3.5.4.6, 3.5.4.17), encoded by NEQG_01250-t26_1-p1.
- ATP + DIDP; 2'-deoxyinosine-5'-diphosphate(3-) → ADP + DITP(4-) in the cytosol. Nucleoside-diphosphate kinase (ATP dIDP) (EC 2.7.4.6), encoded by NEQG_01745-t26_1-p1.

Other Amino Acid Metabolism
- Glycylpeptide + Tetradecanoyl-CoA (n-C14:0CoA) → CoA + N Tetradecanoylglycylpeptide in the cytosol. Glycylpeptide N tetradecanoyltransferase (EC 2.3.1.97), encoded by NEQG_01249-t26_1-p1.

Fructose and mannose metabolism
- GTP + H+ + D-Mannose 1-phosphate → GDP-D-mannose + Diphosphate in the cytosol. Mannose 1 phosphate guanylyltransferase (EC 2.7.7.13), encoded by NEQG_01955-t26_1-p1.
- D-Fructose 1-phosphate → Dihydroxyacetone phosphate + D-Glyceraldehyde in the cytosol. D Fructose 1 phosphate D glyceraldehyde 3 phosphate lyase (EC 4.1.2.13), no gene assigned.

Phospholipid Metabolism
- H2O + 0.005 Phosphatidylcholine yeast specific → 0.02 Decanoate (n-C10:0) + 0.06 Dodecanoate (n-C12:0) + 0.5 Sn-Glycero-3-phosphocholine + H+ + 0.27 Hexadecanoate (n-C16:0) + 0.17 Hexadecenoate (n-C16:1) + 0.05 Octadecanoate (n-C18:0) + 0.24 Octadecenoate (n-C18:1) + 0.09 Octadecadienoate n C182 + 0.1 Tetradecanoate (n-C14:0) in the cytosol. Phospholipase B  phosphatidylcholine   yeast specific, encoded by NEQG_01081-t26_1-p1.

Sphingolipid metabolism
- H+ + Palmitoyl-CoA (n-C16:0CoA) + L-Serine → 3 Dehydrosphinganine + CO2 + CoA in the cytosol. Serine C palmitoyltransferase (EC 2.3.1.50), encoded by NEQG_00482-t26_1-p1 and NEQG_02023-t26_1-p1.

Quinone Biosynthesis
- 4-Hydroxybenzoate + All-trans-Octaprenyl diphosphate (5 repeating units) → 3 Hexaprenyl 4 hydroxybenzoate + Diphosphate in the cytosol. HBZOPT6, encoded by NEQG_01474-t26_1-p1.

Butanoate metabolism
- (R)-3-Hydroxybutanoate + NAD+ → Acetoacetate + H+ + NADH in the cytosol. 3-HYDROXYBUTYRATE-DEHYDROGENASE-RXN (EC 1.1.1.30), encoded by NEQG_01001-t26_1-p1.

Glycine, serine and threonine metabolism
- 2-Oxobutanoate + CoA + NAD+ → CO2 + NADH + Propanoyl-CoA in the cytosol. 2-Oxobutanoate dehydrogenase, cytosolic, encoded by NEQG_01950-t26_1-p1.

Inositol phosphate metabolism
- H2O + 1D-myo-Inositol 1,4-bisphosphate → 1D-myo-Inositol 4-phosphate + Phosphate in the cytosol. D-myo-Inositol-1,4-bisphosphate 1-phosphohydrolase (EC 3.1.3.57), encoded by NEQG_00153-t26_1-p1.
- H2O + 1D-myo-Inositol 1,3,4-trisphosphate → 1D-myo-Inositol 3,4-bisphosphate + Phosphate in the cytosol. D-myo-Inositol 1,3,4-trisphosphate 1-phosphohydrolase (EC 3.1.3.57), encoded by NEQG_00153-t26_1-p1.

One carbon pool by folate
- Folate + H+ + NADPH → 7,8-Dihydrofolate + NADP+ in the cytosol. Folate reductase (EC 1.5.1.3), encoded by NEQG_00636-t26_1-p1.
- 7,8-Dihydrofolate + H+ + NADH → NAD+ + 5,6,7,8-Tetrahydrofolate in the cytosol. Dihydrofolate reductase (NAD+) (EC 1.5.1.3), encoded by NEQG_00636-t26_1-p1.

Arginine and proline metabolism
- H2O + L-Prolinylglycine → Glycine + L-Proline in the cytosol. Aminopeptidase (pro-gly), encoded by NEQG_00949-t26_1-p1.

Anaplerotic Reactions
- H2O + Diphosphate → H+ + 2 Phosphate in the cytosol. Inorganic diphosphatase (EC 3.6.1.1), encoded by NEQG_02064-t26_1-p1.

Biotin metabolism
- ATP + Biotin + H+ → Biotinyl 5 AMP + Diphosphate in the cytosol. Biotin acetyl CoA carboxylase ligase (EC 6.3.4.11, 6.3.4.10, 6.3.4.9, 6.2.1.11, 6.3.4.15), encoded by NEQG_00303-t26_1-p1.

Valine, leucine, and isoleucine metabolism
- 3-Methyl-2-oxobutanoate + H+ + Lipoamide → S-(2-Methylpropanoyl)-dihydrolipoamide + CO2 in the cytosol. 3-Methyl-2-oxobutanoate:lipoamide oxidoreductase(decarboxylating and acceptor-2-methylpropanoylating) (EC 1.2.4.4), encoded by NEQG_01950-t26_1-p1.

Lipid Metabolism
- (S)-3-Methyl-2-oxopentanoate + H+ + Lipoamide → S-(2-Methylbutanoyl)-dihydrolipoamide + CO2 in the cytosol. 3-Methyl-2-oxopentanoate:lipoamide oxidoreductase(decarboxylating and acceptor-2-methylpropanoylating) (EC 1.2.4.4), encoded by NEQG_01950-t26_1-p1.

TCA cycle
- Dihydrolipoamide + NAD+ → H+ + Lipoamide + NADH in the cytosol. Pyruvate dehydrogenase (dihydrolipoamide dehydrogenase) reversible (EC 1.8.1.4), encoded by NEQG_01316-t26_1-p1.

Translation
- 2 H+ + Alpha-D-Ribose 5-phosphate + Uracil → H2O + Pseudouridine 5 phosphate C9H11N2O9P in the cytosol. Pseudouridylate synthase, encoded by NEQG_01896-t26_1-p1.

Central Metabolism
- FAD + Glycerol 3-phosphate → Dihydroxyacetone phosphate + FADH2 in the cytosol. Glycerol-3-phosphate dehydrogenase (FAD) (EC 1.1.99.5, 1.1.5.3), encoded by NEQG_00829-t26_1-p1.

Biosynthesis of unsaturated fatty acids
- 2 Ferrocytochrome b5 + 2 H+ + O2 + Stearoyl-CoA (n-C18:0CoA) → 2 Ferricytochrome b5 + 2 H2O + (9Z)-octadecenoyl-coa in the cytosol. Stearoyl-CoA delta9-desaturase (EC 1.14.19.1), encoded by NEQG_00397-t26_1-p1.

Selenoamino acid metabolism
- H2O + Se-Adenosylselenohomocysteine → Adenosine + H+ + Selenohomocysteine in the cytosol. Se-Adenosylselenohomocysteine hydrolase (EC 3.3.1.1), encoded by NEQG_00534-t26_1-p1.
- 6 Reduced ferredoxin + Selenite → 6 Oxidized ferredoxin + 3 H2O + 6 H+ + Selenide in the cytosol. Selenite:ferredoxin oxidoreductase, cytosol (EC 1.8.7.1), no gene assigned.

Alternate Carbon, Butanediol Metabolism
- R Acetoin + CoA + NAD+ → Acetaldehyde + Acetyl-CoA + H+ + NADH in the cytosol. Acetoin dehydrogenase, encoded by (NEQG_01316-t26_1-p1 and NEQG_01950-t26_1-p1) or NEQG_01197-t26_1-p1.

ATP-driven transport
- L-Arginine [extracellular space] + ATP [cytosol] + H2O [cytosol] → ADP [cytosol] + L-Arginine [cytosol] + H+ [cytosol] + Phosphate [cytosol]. L-arginine transport via ABC system (EC 3.6.3.21), no gene assigned.
- ATP [cytosol] + H2O [cytosol] + L-Lysine [extracellular space] → ADP [cytosol] + H+ [cytosol] + L-Lysine [cytosol] + Phosphate [cytosol]. L-lysine transport via ABC system (EC 3.6.3.21), no gene assigned.

Fatty acid synthesis
- ATP + CoA + Decanoate (n-C10:0) → AMP + Decanoyl-CoA (n-C10:0CoA) + Diphosphate in the cytosol. Butyrate Coenzyme A Ligase, no gene assigned.

Glycolysis/Gluconeogensis/Butanoate metabolism
- H+ + Pyruvate + Thiamine diphosphate → 2-(alpha-Hydroxyethyl)thiamine diphosphate + CO2 in the cytosol. Acetolactate synthase (step 1), no gene assigned.

Amino acids and related molecules
- Reduced glutathione + H2O → Cys Gly + L-Glutamate in the extracellular space. Gamma glutamyltransferase (EC 3.4.19.13), no gene assigned.

Pyruvate metabolism;Glyoxylate metabolism
- 2 Reduced ferredoxin → 2 Oxidized ferredoxin + Hydrogen + 2 H+ in the cytosol. (FeFe)-hydrogenase, cytoplasm (EC 1.12.7.2, 1.12.99.-), no gene assigned.

SUC transport
- ATP [cytosol] + H2O [cytosol] + Sucrose [extracellular space] → ADP [cytosol] + H+ [cytosol] + Phosphate [cytosol] + Sucrose [cytosol]. Sucrose transport in via ABC transport, no gene assigned.